Ubiquinone and other terpenoid-quinone biosynthesis in Salmonella enterica subsp enterica serovar Newport str CVM 35199
Subsystem of AGORA2 Salmonella enterica subsp enterica serovar Newport str CVM 35199, a genome-scale metabolic model of Salmonella enterica subsp enterica serovar Newport str CVM 35199, version 2.01. It holds 24 reactions and 19 genes.

1. oxidoreductase, EC 1.14.13.-
   2-Octaprenyl-3-methyl-6-methoxy-1,4-benzoquinone + Nicotinamide adenine dinucleotide phosphate - reduced + O2 => Water + Nicotinamide adenine dinucleotide phosphate + 2-Octaprenyl-3-methyl-5-hydroxy-6-methoxy-1,4-benzoquinone  (cytosol)
   Genes: 789643.3.2316_16.peg

2. 3-demethylubiquinone-9 3-o-methyltransferase, EC 2.1.1.64
   S-Adenosyl-L-methionine + 2-Octaprenyl-3-methyl-5-hydroxy-6-methoxy-1,4-benzoquinone <=> S-Adenosyl-L-homocysteine + Ubiquinone-8  (cytosol)
   Genes: 789643.3.1483_11.peg or 789643.3.1483_11.peg or 789643.3.3326_11.peg or 789643.3.3326_11.peg

3. S-adenosylmethione:2-demthylmenaquinone methyltransferase (menaquinone 8)
   2-Demethylmenaquinone 8 + S-Adenosyl-L-methionine <=> S-Adenosyl-L-homocysteine + proton + Menaquinone 8  (cytosol)
   Genes: 789643.3.20.peg

4. S-adenosylmethione:2-demthylmenaquinole methyltransferase (menaquinone 8), EC 2.1.1.163
   2-Demethylmenaquinol 8 + S-Adenosyl-L-methionine => S-Adenosyl-L-homocysteine + proton + Menaquinol 8  (cytosol)

5. Chorismate pyruvate lyase, EC 4.1.3.40
   chorismate => 4-hydroxybenzoate + Pyruvate  (cytosol)
   Genes: 789643.3.3589_1.peg

6. Hydroxybenzoate octaprenyltransferase, EC 2.5.1.39
   4-hydroxybenzoate + all-trans-Octaprenyl diphosphate => 3-Octaprenyl-4-hydroxybenzoate + Diphosphate  (cytosol)
   Genes: 789643.3.3588_4.peg

7. Octaprenyl-hydroxybenzoate decarboxylase, EC 4.1.1.-
   3-Octaprenyl-4-hydroxybenzoate + proton => 2-Octaprenylphenol + Carbon dioxide  (cytosol)
   Genes: 789643.3.12_6.peg

8. R04987, EC 1.14.13.-
   2-Octaprenylphenol + proton + Nicotinamide adenine dinucleotide phosphate - reduced + O2 => 2-Octaprenyl-6-hydroxyphenol + Water + Nicotinamide adenine dinucleotide phosphate  (cytosol)
   Genes: 789643.3.1976.peg

9. 2-octaprenyl-6-hydroxyphenol methylase, EC 2.1.1.222, 2.1.1.64
   2-Octaprenyl-6-hydroxyphenol + S-Adenosyl-L-methionine => 2-Octaprenyl-6-methoxyphenol + S-Adenosyl-L-homocysteine + proton  (cytosol)
   Genes: 789643.3.1483_11.peg or 789643.3.1483_11.peg or 789643.3.3326_11.peg or 789643.3.3326_11.peg

10. 2-octaprenyl-6-methoxyphenol hydroxylase, EC 1.14.13.-
   2-Octaprenyl-6-methoxyphenol + O2 => 2-Octaprenyl-6-methoxy-1,4-benzoquinone + Water  (cytosol)
   Genes: 789643.3.1975.peg

11. 2-octaprenyl-6-methoxyphenol hydroxylase (anaerobic), EC 1.14.13.-
   2-Octaprenyl-6-methoxyphenol + 2 ATP + 3 Water + Nicotinamide adenine dinucleotide => 2-Octaprenyl-6-methoxy-1,4-benzoquinol + 2 ADP + 3 proton + Nicotinamide adenine dinucleotide - reduced + 2 hydrogenphosphate  (cytosol)

12. 2-Octaprenyl-6-methoxy-benzoquinol methylase, EC 2.1.1.201
   2-Octaprenyl-6-methoxy-1,4-benzoquinol + S-Adenosyl-L-methionine => 2-Octaprenyl-3-methyl-6-methoxy- 1,4-benzoquinol + S-Adenosyl-L-homocysteine + proton  (cytosol)

13. 2-Octaprenyl-3-methyl-6-methoxy-1,4-benzoquinol hydroxylase (anaerobic), EC 1.14.13.-
   2-Octaprenyl-3-methyl-6-methoxy- 1,4-benzoquinol + 2 ATP + 3 Water + Nicotinamide adenine dinucleotide => 2-Octaprenyl-3-methyl-5-hydroxy-6-methoxy-1,4-benzoquinol + 2 ADP + 3 proton + Nicotinamide adenine dinucleotide - reduced + 2 hydrogenphosphate  (cytosol)

14. 3-Dimethylubiquinonol 3-methyltransferase, EC 2.1.1.64
   2-Octaprenyl-3-methyl-5-hydroxy-6-methoxy-1,4-benzoquinol + S-Adenosyl-L-methionine => S-Adenosyl-L-homocysteine + proton + Ubiquinol-8  (cytosol)

15. 2-Octaprenylphenol hydroxylase (anaerobic)
   2-Octaprenylphenol + 2 ATP + 3 Water + Nicotinamide adenine dinucleotide => 2-Octaprenyl-6-hydroxyphenol + 2 ADP + 3 proton + Nicotinamide adenine dinucleotide - reduced + 2 hydrogenphosphate  (cytosol)

16. isochorismate synthase, EC 5.4.99.6
   chorismate <=> Isochorismate  (cytosol)
   Genes: 789643.3.1449.peg

17. 2-succinyl-5-enolpyruvyl-6-hydroxy-3-cyclohexene-1-carboxylic-acid synthase, EC 2.2.1.9
   2-Oxoglutarate + proton + Isochorismate => 2-Succinyl-5-enolpyruvyl-6-hydroxy-3-cyclohexene-1-carboxylate + Carbon dioxide  (cytosol)
   Genes: 789643.3.1450.peg

18. 2-succinyl-6-hydroxy-2,4-cyclohexadiene-1-carboxylate synthase, EC 4.2.99.20
   2-Succinyl-5-enolpyruvyl-6-hydroxy-3-cyclohexene-1-carboxylate => 2-Succinyl-6-hydroxy-2,4-cyclohexadiene-1-carboxylate + Pyruvate  (cytosol)
   Genes: 789643.3.1451.peg

19. O-succinylbenzoate-CoA synthase, EC 4.2.1.-
   2-Succinyl-6-hydroxy-2,4-cyclohexadiene-1-carboxylate => Water + o-Succinylbenzoate  (cytosol)
   Genes: 789643.3.1453.peg

20. o-succinylbenzoate-CoA ligase, EC 6.2.1.26
   ATP + Coenzyme A + o-Succinylbenzoate => AMP + Diphosphate + O-Succinylbenzoyl-CoA  (cytosol)
   Genes: 789643.3.1454.peg

21. 1,4-dihydroxy-2-naphthoyl-CoA synthase
   proton + O-Succinylbenzoyl-CoA => 1,4-Dihydroxy-2-naphthoyl-CoA + Water  (cytosol)
   Genes: SEEN199_RS31090 or SEEN199_RS33145

22. 1,4-dihydroxy-2-naphthoyl-CoA hydrolase
   1,4-Dihydroxy-2-naphthoyl-CoA + Water => Coenzyme A + 1,4-Dihydroxy-2-naphthoate + proton  (cytosol)
   Genes: 789643.3.4576.peg

23. 1,4-dihydroxy-2-naphthoate octaprenyltransferase
   1,4-Dihydroxy-2-naphthoate + all-trans-Octaprenyl diphosphate => 2-Demethylmenaquinone 8 + Carbon dioxide + proton + Diphosphate  (cytosol)
   Genes: 789643.3.230.peg

24. naphthoate synthase, EC 4.1.3.36
   O-Succinylbenzoyl-CoA => Coenzyme A + 1,4-Dihydroxy-2-naphthoate  (cytosol)
   Genes: 789643.3.1452.peg